Pyrimidine synthesis in Bacteroides caccae ATCC 43185
Subsystem of AGORA2 Bacteroides caccae ATCC 43185, a genome-scale metabolic model of Bacteroides caccae ATCC 43185, version 2.01. It holds 11 reactions and 17 genes.

1. Carbamoyl-Phosphate Synthase (Glutamine-Hydrolysing) (CBPS), EC 6.3.5.5
   2 ATP + L-glutamine + H2O + Bicarbonate → 2 ADP + Carbamoyl phosphate + L-glutamate + 2 H+ + phosphate  (cytosol)
   Genes: 411901.7.3173_1.peg or 411901.7.417_4.peg or 411901.7.418_1.peg

2. aspartate carbamoyltransferase (ASPCT), EC 2.1.3.2
   L-aspartate + Carbamoyl phosphate → N-Carbamoyl-L-aspartate + H+ + phosphate  (cytosol)
   Genes: 411901.7.720_5.peg

3. Dihydroorotase (DHORTS), EC 3.5.2.3
   (S)-dihydroorotate + H2O ⇌ N-Carbamoyl-L-aspartate + H+  (cytosol)
   Genes: 411901.7.2115_6.peg

4. CTP Synthase (Glutamine) (CTPS2), EC 6.3.4.2
   ATP + L-glutamine + H2O + UTP → ADP + CTP + L-glutamate + 2 H+ + phosphate  (cytosol)
   Genes: 411901.7.869_19.peg

5. (S)-Dihydroorotateoxygen oxidoreductase (DHORDi), EC 1.3.3.1
   (S)-dihydroorotate + O2 → Hydrogen peroxide + Orotate  (cytosol)
   Genes: 411901.7.peg.531 and 411901.7.peg.532

6. Orotidine-5-phosphate pyrophosphate phosphoribosyltransferase (OROTPT), EC 2.4.2.10
   Orotate + 5-Phospho-alpha-D-ribose 1-diphosphate → Orotidine 5-phosphate + Diphosphate  (cytosol)
   Genes: 411901.7.3076_13.peg

7. Orotidine-5-Phosphate Decarboxylase (OMPDC), EC 4.1.1.23
   H+ + Orotidine 5-phosphate → CO2 + UMP  (cytosol)
   Genes: 411901.7.1689_14.peg

8. Uridine Kinase (ATP:Uridine) (URIK1), EC 2.7.1.213, 2.7.1.48
   ATP + Uridine → ADP + H+ + UMP  (cytosol)
   Genes: 411901.7.peg.2058 or 411901.7.peg.298

9. uridine kinase (GTP:Uridine) (URIK2), EC 2.7.1.48
   GTP + Uridine → GDP + H+ + UMP  (cytosol)
   Genes: 411901.7.peg.2058 or 411901.7.peg.298

10. uridine kinase (ITP:Uridine) (URIK3), EC 2.7.1.48
   ITP(3-) + Uridine → H+ + IDP(3-) + UMP  (cytosol)
   Genes: 411901.7.peg.2058 or 411901.7.peg.298

11. yUMP synthetase (YUMPS), EC 4.2.1.70
   alpha-D-Ribose 5-phosphate + uracil ⇌ H2O + Pseudouridine 5-phosphate  (cytosol)
   Genes: (411901.7.peg.1306 and 411901.7.peg.1711) or (411901.7.peg.1852 and 411901.7.peg.3057 and 411901.7.peg.808)

Genes: 411901.7.720_5.peg, 411901.7.3173_1.peg, 411901.7.417_4.peg, 411901.7.418_1.peg, 411901.7.869_19.peg, 411901.7.peg.531, 411901.7.peg.532, 411901.7.2115_6.peg, 411901.7.1689_14.peg, 411901.7.3076_13.peg, 411901.7.peg.2058, 411901.7.peg.298, 411901.7.peg.1306, 411901.7.peg.1711, 411901.7.peg.1852, 411901.7.peg.3057, 411901.7.peg.808